Valine, leucine and isoleucine biosynthesis in an organism or community that the file does not name
Subsystem of bin13.mdl (vicru93/Community-scale-metabolic-modelling-in-AD), a genome-scale metabolic model of an organism or community that the file does not name. It holds 14 reactions and 20 genes.
The model file names no subsystems; reactions are grouped by the subsystem or pathway that their identifiers have in BiGG, VMH, KEGG or MetaCyc, so a group may be only a fragment of its pathway.

reaction | equation | compartment | EC | gene rule | PMID
rxn03435_c0: (R)-2,3-Dihydroxy-3-methylpentanoate:NADP+ oxidoreductase (isomerizing) | NADP + 2,3-Dihydroxy-3-methylvalerate ⇌ NADPH + H+ + (R)-3-Hydroxy-3-methyl-2-oxopentanoate | cytosol | 1.1.1.86 | bin13.fa_assembly.RAST.CDS.370 or (bin13.fa_assembly.RAST.CDS.370 and bin13.fa_assembly.RAST.CDS.370_mRNA) | -
rxn03436_c0: (S)-2-Aceto-2-hydroxybutanoate:NADP+ oxidoreductase (isomerizing) | 2-Aceto-2-hydroxybutanoate ⇌ (R)-3-Hydroxy-3-methyl-2-oxopentanoate | cytosol | 1.1.1.86, 5.4.99.3 | bin13.fa_assembly.RAST.CDS.370 or (bin13.fa_assembly.RAST.CDS.370 and bin13.fa_assembly.RAST.CDS.370_mRNA) | -
rxn02811_c0: 3-Isopropylmalate hydro-lyase | 3-Isopropylmalate ⇌ H2O + 2-Isopropylmaleate | cytosol | 4.2.1.33 | bin13.fa_assembly.RAST.CDS.1859_mRNA and bin13.fa_assembly.RAST.CDS.1860_mRNA and bin13.fa_assembly.RAST.CDS.1859 and bin13.fa_assembly.RAST.CDS.1860 | -
rxn02789_c0: 2-Isopropylmalate hydro-lyase | 2-Isopropylmalate ⇌ H2O + 2-Isopropylmaleate | cytosol | 4.2.1.33 | (bin13.fa_assembly.RAST.CDS.1860_mRNA and bin13.fa_assembly.RAST.CDS.1860) or (bin13.fa_assembly.RAST.CDS.1859_mRNA and bin13.fa_assembly.RAST.CDS.1859) | -
rxn03062_c0: 3-Isopropylmalate:NAD+ oxidoreductase | NAD + 3-Isopropylmalate ⇌ NADH + H+ + 2-isopropyl-3-oxosuccinate | cytosol | 1.1.1.85 | bin13.fa_assembly.RAST.CDS.995 and bin13.fa_assembly.RAST.CDS.995_mRNA | -
rxn01208_c0: 2-Oxo-4-methyl-3-carboxypentanoate decarboxylation | H+ + 2-isopropyl-3-oxosuccinate → CO2 + 4MOP | cytosol | - | - | -
rxn03437_c0: (R)-2,3-Dihydroxy-3-methylpentanoate hydro-lyase | 2,3-Dihydroxy-3-methylvalerate → H2O + 3MOP | cytosol | 4.2.1.9 | bin13.fa_assembly.RAST.CDS.371 and bin13.fa_assembly.RAST.CDS.371_mRNA | -
rxn01573_c0: L-Isoleucine:NAD+ oxidoreductase(deaminating) | NADH + NH3 + H+ + 3MOP → H2O + NAD + L-Isoleucine | cytosol | 1.4.1.9 | - | -
rxn00735_c0: (2R,3S)-3-methylmalate:NAD+ oxidoreductase | NADH + CO2 + 2-Oxobutyrate ⇌ NAD + D-erythro-3-Methylmalate | cytosol | 1.1.1.85 | bin13.fa_assembly.RAST.CDS.995 and bin13.fa_assembly.RAST.CDS.995_mRNA | -
rxn03068_c0: (R)-2,3-Dihydroxy-3-methylbutanoate:NADP+ oxidoreductase (isomerizing) | NADP + 2,3-Dihydroxy-isovalerate ⇌ NADPH + H+ + 2-Oxo-3-hydroxyisovalerate | cytosol | 1.1.1.86 | bin13.fa_assembly.RAST.CDS.370 or (bin13.fa_assembly.RAST.CDS.370 and bin13.fa_assembly.RAST.CDS.370_mRNA) | -
rxn08043_c0: pyruvate:2-oxobutanoate acetaldehydetransferase (decarboxylating) | Pyruvate + H+ + 2-Oxobutyrate → CO2 + 2-Aceto-2-hydroxybutanoate | cytosol | 2.2.1.6 | bin13.fa_assembly.RAST.CDS.368 and bin13.fa_assembly.RAST.CDS.996 and bin13.fa_assembly.RAST.CDS.369_mRNA and bin13.fa_assembly.RAST.CDS.368_mRNA and bin13.fa_assembly.RAST.CDS.369 and bin13.fa_assembly.RAST.CDS.996_mRNA | -
rxn15021_c0: pyruvate:pyruvate acetaldehydetransferase (decarboxylating) | 2 Pyruvate + H+ → CO2 + (2S)-2-hydroxy-2-methyl-3-oxobutanoate | cytosol | 2.2.1.6, 4.1.3.18 | bin13.fa_assembly.RAST.CDS.368 and bin13.fa_assembly.RAST.CDS.996 and bin13.fa_assembly.RAST.CDS.369_mRNA and bin13.fa_assembly.RAST.CDS.368_mRNA and bin13.fa_assembly.RAST.CDS.369 and bin13.fa_assembly.RAST.CDS.996_mRNA | -
rxn15467_c0: (R)-2,3-Dihydroxy-3-methylbutanoate hydro-lyase | (2R)-2,3-dihydroxy-3-methylbutanoate → H2O + 3-Methyl-2-oxobutanoate | cytosol | 4.2.1.9 | bin13.fa_assembly.RAST.CDS.371 and bin13.fa_assembly.RAST.CDS.371_mRNA | -
rxn00902_c0: acetyl-CoA:3-methyl-2-oxobutanoate C-acetyltransferase (thioester-hydrolysing, carboxymethyl-forming) | H2O + Acetyl-CoA + 3-Methyl-2-oxobutanoate → CoA + H+ + 2-Isopropylmalate | cytosol | 4.1.3.12, 2.3.3.13 | bin13.fa_assembly.RAST.CDS.1388_mRNA and bin13.fa_assembly.RAST.CDS.1388 and bin13.fa_assembly.RAST.CDS.1858_mRNA and bin13.fa_assembly.RAST.CDS.1858 | -

Genes: bin13.fa_assembly.RAST.CDS.1388_mRNA, bin13.fa_assembly.RAST.CDS.1388, bin13.fa_assembly.RAST.CDS.1858_mRNA, bin13.fa_assembly.RAST.CDS.1858, bin13.fa_assembly.RAST.CDS.370, bin13.fa_assembly.RAST.CDS.370_mRNA, bin13.fa_assembly.RAST.CDS.1859_mRNA, bin13.fa_assembly.RAST.CDS.1860_mRNA, bin13.fa_assembly.RAST.CDS.1859, bin13.fa_assembly.RAST.CDS.1860, bin13.fa_assembly.RAST.CDS.995, bin13.fa_assembly.RAST.CDS.995_mRNA, bin13.fa_assembly.RAST.CDS.371, bin13.fa_assembly.RAST.CDS.371_mRNA, bin13.fa_assembly.RAST.CDS.368, bin13.fa_assembly.RAST.CDS.996, bin13.fa_assembly.RAST.CDS.369_mRNA, bin13.fa_assembly.RAST.CDS.368_mRNA, bin13.fa_assembly.RAST.CDS.369, bin13.fa_assembly.RAST.CDS.996_mRNA